Nucleotide interconversion in Escherichia coli 3006
Subsystem of AGORA2 Escherichia coli 3006, a genome-scale metabolic model of Escherichia coli 3006, version 2.01. It holds 87 reactions and 71 genes.

1. 2,3-Cyclic UMP 3-nucleotidohydrolase, EC 3.1.4.16
   2,3-cyclic UMP(1-) + H2O => 3-UMP(2-) + H+  (cytosol)
   Genes: EC3006_RS01450
   MetaNetX MNXR34

2. 2,3-Cyclic CMP 3-nucleotidohydrolase, EC 3.1.4.16
   2,3-Cyclic CMP + H2O => 3-cmp + H+  (cytosol)
   Genes: EC3006_RS01450
   MetaNetX MNXR35

3. 2,3-Cyclic AMP 3-nucleotidohydrolase, EC 3.1.4.16
   2,3-Cyclic AMP + H2O => 3-AMP(2-) + H+  (cytosol)
   Genes: EC3006_RS01450
   MetaNetX MNXR36

4. 2,3-Cyclic GMP 3-nucleotidohydrolase, EC 3.1.4.16
   2,3-Cyclic GMP + H2O => 3-GMP + H+  (cytosol)
   Genes: EC3006_RS01450
   MetaNetX MNXR37

5. Adenylate Kinase, EC 2.7.4.3
   AMP + ATP <=> 2 ADP  (cytosol)
   Genes: 1005565.3.531_17.peg
   Rhea 12976; KEGG R00127; MetaNetX MNXR95450

6. Adentylate Kinase (GTP), EC 2.7.4.10, 2.7.4.4
   AMP + GTP <=> ADP + GDP  (cytosol)
   Genes: 1005565.3.531_17.peg
   MetaNetX MNXR95452

7. Adenylate Cyclase, EC 4.6.1.1
   ATP => 3,5-cyclic AMP(1-) + Diphosphate  (cytosol)
   Genes: (WP_000281677.1 or EC3006_RS03345 or EC3006_RS07080) or (EC3006_RS07080 or WP_000281677.1 or EC3006_RS03345)
   Rhea 15392; KEGG R00089; MetaNetX MNXR95444

8. 3, 5-Cyclic-Nucleotide Phosphodiesterase, EC 3.1.4.17, 3.1.4.53
   3,5-cyclic AMP(1-) + H2O => AMP + H+  (cytosol)
   Genes: EC3006_RS07180
   Rhea 25280; KEGG R00191; MetaNetX MNXR95886

9. ADPribose Diphosphatase, EC 3.6.1.13
   ADPribose + H2O => AMP + 2 H+ + alpha-D-Ribose 5-phosphate  (cytosol)
   Genes: EC3006_RS07170
   MetaNetX MNXR95480

10. AMP nucleosidase, EC 3.2.2.4
   AMP + H2O => Adenine + alpha-D-Ribose 5-phosphate  (cytosol)
   Genes: EC3006_RS12645 or WP_001060245.1
   MetaNetX MNXR68363

11. adenine deaminase, EC 3.5.4.2
   Adenine + H2O + H+ => Hypoxanthine + Ammonium  (cytosol)
   Genes: EC3006_RS04000 or WP_001065691.1
   Rhea 23691; KEGG R01244; MetaNetX MNXR95443

12. hypoxanthine dehydrogenase, EC 1.17.1.4
   H2O + Hypoxanthine + NAD+ => H+ + NADH + Xanthine  (cytosol)
   Genes: EC3006_RS21345 or EC3006_RS07905 or EC3006_RS07900 or EC3006_RS07895
   Rhea 24673; KEGG R01768; MetaNetX MNXR100747

13. Purine-Nucleoside Phosphorylase (Xanthosine), EC 2.4.2.-, 2.4.2.1
   phosphate + xanthosine <=> alpha-D-Ribose 1-phosphate + Xanthine  (cytosol)
   Genes: EC3006_RS22925 or WP_000224877.1
   Rhea 27641; KEGG R02297; MetaNetX MNXR103349

14. Purine-Nucleoside Phosphorylase (Adenosine), EC 2.4.2.1
   Adenosine + phosphate <=> Adenine + alpha-D-Ribose 1-phosphate  (cytosol)
   Genes: EC3006_RS22925 or WP_000224877.1
   Rhea 27645; KEGG R01561; MetaNetX MNXR103343

15. Ap4A hydrolase, EC 3.6.1.41
   P(1),P(4)-bis(5-adenosyl) tetraphosphate(4-) + H2O => 2 ADP + 2 H+  (cytosol)
   Genes: EC3006_RS22605
   MetaNetX MNXR734

16. 3, 5-Bisphosphate Nucleotidase, EC 3.1.3.7, 3.1.3.97
   H2O + adenosine 3,5-bismonophosphate(4-) => AMP + phosphate  (cytosol)
   Genes: EC3006_RS01445
   Rhea 10043; KEGG R00188; MetaNetX MNXR96321

17. 3,5-Cyclic-nucleotide 5-nucleotidohydrolase
   3,5-Cyclic nucleotide + H2O <=> Nucleoside 5-phosphate  (cytosol)
   Genes: EC3006_RS07180

18. ATPcytidine 5-Phosphotransferase, EC 2.7.1.213, 2.7.1.48
   ATP + Cytidine => ADP + CMP + H+  (cytosol)
   Genes: EC3006_RS12155 or WP_001295424.1 or (WP_000808388.1 or EC3006_RS08170)
   Rhea 24677; KEGG R00513; MetaNetX MNXR97041

19. cytidine kinase (GTP), EC 2.7.1.213, 2.7.1.48
   Cytidine + GTP => CMP + GDP + H+  (cytosol)
   Genes: EC3006_RS12155 or WP_001295424.1 or (WP_000808388.1 or EC3006_RS08170)
   Rhea 28165; KEGG R00517; MetaNetX MNXR97042

20. Cytidylate Kinase (CMP), EC 2.7.4.14, 2.7.4.25
   ATP + CMP <=> ADP + CDP  (cytosol)
   Genes: WP_000125016.1 or EC3006_RS18705
   Rhea 11603; KEGG R00512; MetaNetX MNXR97047

21. adenylate kinase (CTP)
   AMP + CTP <=> ADP + CDP  (cytosol)
   Genes: 1005565.3.531_17.peg

22. Nucleoside-Diphosphate Kinase (ATP:CDP), EC 2.7.4.6
   ATP + CDP <=> ADP + CTP  (cytosol)
   Genes: EC3006_RS09455 or WP_000963837.1
   Rhea 25240; KEGG R00570; MetaNetX MNXR101936

23. dCTP deaminase, EC 3.5.4.13
   CTP + H2O + H+ => Ammonium + UTP  (cytosol)
   Genes: EC3006_RS12160
   MetaNetX MNXR82167

24. CTP Synthase (NH3), EC 6.3.4.2
   ATP + Ammonium + UTP => ADP + CTP + 2 H+ + phosphate  (cytosol)
   Genes: EC3006_RS08280 or (WP_000207668.1 or EC3006_RS06490)
   Rhea 16600; KEGG R00571; MetaNetX MNXR96944

25. ribonucleoside-triphosphate reductase (CTP), EC 1.17.4.2
   CTP + Reduced thioredoxin => dCTP + H2O + Oxidized thioredoxin  (cytosol)
   Genes: EC3006_RS01335
   KEGG R02022; MetaNetX MNXR104076

26. adenylate kinase (dCTP)
   AMP + dCTP <=> ADP + dCDP  (cytosol)
   Genes: 1005565.3.531_17.peg

27. Cytidylate Kinase (dCMP), EC 2.7.4.13, 2.7.4.14, 2.7.4.25
   ATP + dCMP <=> ADP + dCDP  (cytosol)
   Genes: EC3006_RS18705 or WP_000125016.1
   Rhea 25097; KEGG R01665; MetaNetX MNXR97053

28. Nucleoside-Diphosphate Kinase (ATP:dCDP), EC 2.7.4.6
   ATP + dCDP <=> ADP + dCTP  (cytosol)
   Genes: EC3006_RS09455 or WP_000963837.1
   Rhea 27681; KEGG R02326; MetaNetX MNXR101939

29. dCTP deaminase, EC 3.5.4.13
   dCTP + H2O + H+ => dUTP + Ammonium  (cytosol)
   Genes: EC3006_RS12160
   Rhea 22683; KEGG R02325; MetaNetX MNXR97201

30. adenylate kinase (dUTP)
   AMP + dUTP <=> ADP + dUDP  (cytosol)
   Genes: 1005565.3.531_17.peg

31. Nucleoside-Diphosphate Kinase (ATP:dUDP), EC 2.7.4.6
   ATP + dUDP <=> ADP + dUTP  (cytosol)
   Genes: EC3006_RS09455 or WP_000963837.1
   Rhea 28585; KEGG R02331; MetaNetX MNXR101938

32. ATP:dUMP Phosphotransferase, EC 3.2.1.18
   ATP + dUMP <=> ADP + dUDP  (cytosol)
   Genes: EC3006_RS02020 or WP_001295237.1 or EC3006_RS04110
   MetaNetX MNXR70065

33. UTPcytidine 5-phosphotransferase, EC 2.7.1.48
   Cytidine + UTP => CMP + H+ + UDP  (cytosol)
   Genes: EC3006_RS12155 or WP_001295424.1 or (WP_000808388.1 or EC3006_RS08170)
   MetaNetX MNXR73672

34. Nucleoside-Diphosphate Kinase (ATP:UDP), EC 2.7.4.6
   ATP + UDP <=> ADP + UTP  (cytosol)
   Genes: 1005565.3.3009_16.peg
   Rhea 25101; KEGG R00156; MetaNetX MNXR101935

35. ribonucleoside-triphosphate reductase (UTP), EC 1.17.4.2
   Reduced thioredoxin + UTP => dUTP + H2O + Oxidized thioredoxin  (cytosol)
   Genes: EC3006_RS01335
   KEGG R02023; MetaNetX MNXR104079

36. Uridine triphosphate:AMP phosphotransferase, EC 2.7.4.10
   AMP + UTP <=> ADP + UDP  (cytosol)
   Genes: 1005565.3.531_17.peg
   MetaNetX MNXR73615

37. Ribonucleoside-Diphosphate Reductase (CDP), EC 1.17.4.1
   CDP + Reduced thioredoxin => dCDP + H2O + Oxidized thioredoxin  (cytosol)
   Genes: EC3006_RS11160 or (EC3006_RS08825 and EC3006_RS08820 and EC3006_RS08830) or EC3006_RS11165
   KEGG R02024; MetaNetX MNXR104064

38. Deoxyguanylate Kinase (dGMP:ATP), EC 2.7.4.12, 2.7.4.13, 2.7.4.8
   ATP + dGMP <=> ADP + dGDP  (cytosol)
   Genes: (EC3006_RS04110 or EC3006_RS02020 or WP_001295237.1) or (WP_001295237.1 or EC3006_RS02020 or EC3006_RS04110)
   Rhea 12700; KEGG R02090; MetaNetX MNXR97320

39. adenylate kinase (dGTP)
   AMP + dGTP <=> ADP + dGDP  (cytosol)
   Genes: 1005565.3.531_17.peg

40. Nucleoside-Diphosphate Kinase (ATP:dGDP), EC 2.7.4.6
   ATP + dGDP <=> ADP + dGTP  (cytosol)
   Genes: EC3006_RS09455 or WP_000963837.1
   Rhea 27693; KEGG R01857; MetaNetX MNXR96118

41. Nucleoside triphosphate tripolyhydrolase, EC 3.1.5.1
   dGTP + H2O => Deoxyguanosine + triphosphate(5-)  (cytosol)
   Genes: WP_000057090.1
   MetaNetX MNXR69563

42. adenylate kinase (Inorganic triphosphate), EC 2.7.4.3
   AMP + triphosphate(5-) <=> ADP + Diphosphate  (cytosol)
   Genes: EC3006_RS20540 or WP_001220233.1
   MetaNetX MNXR480

43. Deoxyuridine Kinase (ATP:Deoxyuridine), EC 2.7.1.145, 2.7.1.21
   ATP + Deoxyuridine => ADP + dUMP + H+  (cytosol)
   Genes: (EC3006_RS16175 or WP_000068078.1) or WP_001173673.1
   Rhea 28209; KEGG R02099; MetaNetX MNXR97817

44. Thymidylate Synthase, EC 2.1.1.45
   dUMP + 5,10-Methylenetetrahydrofolate => 7,8-Dihydrofolate + dTMP  (cytosol)
   Genes: 1005565.3.3312_20.peg
   KEGG R02101; MetaNetX MNXR104889

45. DTMP Kinase, EC 2.7.4.12, 2.7.4.13, 2.7.4.9
   ATP + dTMP => ADP + dTDP  (cytosol)
   Genes: EC3006_RS17130 or WP_001257000.1
   Rhea 13520; KEGG R02094; MetaNetX MNXR97804

46. adenylate kinase (dTTP)
   AMP + dTTP <=> ADP + dTDP  (cytosol)
   Genes: 1005565.3.531_17.peg

47. Nucleoside-Diphosphate Kinase (ATP:dTDP), EC 2.7.4.6
   ATP + dTDP <=> ADP + dTTP  (cytosol)
   Genes: EC3006_RS09455 or WP_000963837.1
   Rhea 27685; KEGG R02093; MetaNetX MNXR101937

48. Deoxyuridine Phosphorylase, EC 2.4.2.1, 2.4.2.2, 2.4.2.3, 2.4.2.4
   Deoxyuridine + phosphate <=> 2-Deoxy-D-ribose 1-phosphate + uracil  (cytosol)
   Genes: EC3006_RS22925 or WP_000224877.1
   Rhea 22827; KEGG R02484; MetaNetX MNXR97818

49. guanosine-5-triphosphate,3-diphosphate diphosphatase, EC 3.6.1.40
   Guanosine 3-diphosphate 5-triphosphate + H2O => H+ + phosphate + Guanosine 3,5-bis(diphosphate)  (cytosol)
   Genes: EC3006_RS03485 or WP_001411837.1
   MetaNetX MNXR69191

50. guanosine-3,5-bis(diphosphate) 3-diphosphatase, EC 3.1.7.2
   H2O + Guanosine 3,5-bis(diphosphate) => GDP + Diphosphate  (cytosol)
   Genes: EC3006_RS04100 or EC3006_RS08265
   MetaNetX MNXR69771

51. GTP:GTP guanylyltransferase
   2 GTP + H+ <=> Bis(5-guanosyl) tetraphosphate/GppppG + Diphosphate  (cytosol)
   Genes: WP_001320043.1

52. Inosine hydrolase, EC 3.2.2.8
   H2O + Inosine => Hypoxanthine + D-ribose  (cytosol)
   Genes: EC3006_RS22710 or EC3006_RS11500
   MetaNetX MNXR69281

53. Nucleoside-Diphosphate Kinase (ATP:GDP), EC 2.7.4.6
   ATP + GDP <=> ADP + GTP  (cytosol)
   Genes: EC3006_RS09455 or WP_000963837.1
   Rhea 27689; KEGG R00330; MetaNetX MNXR96119

54. Nucleoside-Diphosphate Kinase (ATP:DIDP), EC 2.7.4.6
   ATP + dIDP <=> ADP + dITP(4-)  (cytosol)
   Genes: WP_000963837.1
   Rhea 30942; KEGG R03530; MetaNetX MNXR101934

55. ATP:nucleoside-phosphate phosphotransferase
   ATP + Nucleoside phosphate <=> ADP + Nucleoside diphosphate  (cytosol)
   Genes: EC3006_RS04110 or EC3006_RS02020 or WP_001295237.1

56. 5-Nucleotidase (dAMP), EC 3.1.3.5, 3.1.3.89
   dAMP(2-) + H2O => 2-deoxyadenosine + phosphate  (cytosol)
   Genes: EC3006_RS20510
   Rhea 29374; KEGG R02088; MetaNetX MNXR102036

57. Deoxyadenosine Deaminase, EC 3.5.4.4
   2-deoxyadenosine + H2O + H+ => Deoxyinosine + Ammonium  (cytosol)
   Genes: WP_000567490.1 or EC3006_RS14500
   Rhea 28193; KEGG R02556; MetaNetX MNXR97076

58. 5-Nucleotidase (AMP), EC 3.1.3.5
   AMP + H2O => Adenosine + phosphate  (cytosol)
   Genes: EC3006_RS20510
   Rhea 29378; KEGG R00183; MetaNetX MNXR102037

59. Adenosine Kinase, EC 2.7.1.20, 2.7.1.74
   Adenosine + ATP => ADP + AMP + H+  (cytosol)
   Genes: EC3006_RS22355 or WP_001269520.1
   Rhea 20827; KEGG R00185; MetaNetX MNXR95456

60. 5-Nucleotidase (dGMP), EC 3.1.3.5, 3.1.3.89
   dGMP + H2O => Deoxyguanosine + phosphate  (cytosol)
   Genes: EC3006_RS20510
   Rhea 29382; KEGG R01968; MetaNetX MNXR102038

61. 3, 5-Cyclic-Nucleotide Phosphodiesterase, EC 3.1.4.17, 3.1.4.35
   3,5-cyclic GMP(1-) + H2O => GMP + H+  (cytosol)
   Genes: EC3006_RS07180
   Rhea 16960; KEGG R01234; MetaNetX MNXR100078

62. Guanylate Kinase (GMP:ATP), EC 2.7.4.8
   ATP + GMP <=> ADP + GDP  (cytosol)
   Genes: (WP_001295237.1 or EC3006_RS02020 or EC3006_RS04110) or (EC3006_RS04110 or WP_001295237.1 or EC3006_RS02020)
   Rhea 20783; KEGG R00332; MetaNetX MNXR100144

63. guanylate kinase (GMPdATP), EC 2.7.4.8
   dATP + GMP <=> dADP + GDP  (cytosol)
   Genes: EC3006_RS02020 or WP_001295237.1 or EC3006_RS04110
   MetaNetX MNXR69139

64. adenylate kinase (dATP)
   AMP + dATP <=> ADP + dADP  (cytosol)
   Genes: 1005565.3.531_17.peg

65. Nucleoside-Diphosphate Kinase (ATP:dADP), EC 2.7.4.6
   ATP + dADP <=> ADP + dATP  (cytosol)
   Genes: EC3006_RS09455 or WP_000963837.1
   Rhea 27677; KEGG R01137; MetaNetX MNXR101940

66. ATP:AMP Phosphotransferase Ec:2.7.4.11
   ATP + dAMP(2-) <=> ADP + dADP  (cytosol)
   Genes: EC3006_RS20540 or WP_001220233.1
   MetaNetX MNXR68634

67. GMP Reductase, EC 1.7.1.7
   GMP + 2 H+ + NADPH => IMP + NADP+ + Ammonium  (cytosol)
   Genes: 1005565.3.135.peg
   Rhea 17188; KEGG R01134; MetaNetX MNXR100382

68. Adenylosuccinate Synthase, EC 6.3.4.4
   L-aspartate + GTP + IMP => N6-(1,2-Dicarboxyethyl)-AMP + GDP + 2 H+ + phosphate  (cytosol)
   Genes: 1005565.3.4718.peg
   Rhea 15756; KEGG R01135; MetaNetX MNXR95495

69. IMP Dehydrogenase, EC 1.1.1.205
   H2O + IMP + NAD+ => H+ + NADH + Xanthosine 5-phosphate  (cytosol)
   Genes: 1005565.3.2997_19.peg
   Rhea 11711; KEGG R01130; MetaNetX MNXR100830

70. GMP Synthase, EC 6.3.5.2
   ATP + L-glutamine + H2O + Xanthosine 5-phosphate => AMP + L-glutamate + GMP + 2 H+ + Diphosphate  (cytosol)
   Genes: 1005565.3.2998_17.peg
   Rhea 11683; KEGG R01231; MetaNetX MNXR100384

71. 5-Nucleotidase (GMP), EC 3.1.3.5
   GMP + H2O => Guanosine + phosphate  (cytosol)
   Genes: EC3006_RS20510
   Rhea 27717; KEGG R01227; MetaNetX MNXR100381

72. Guanosine ribohydrolase, EC 3.2.2.1
   Guanosine + H2O => Guanine + D-ribose  (cytosol)
   Genes: EC3006_RS22710 or EC3006_RS11500
   MetaNetX MNXR69180

73. guanosine kinase, EC 2.7.1.73
   ATP + Guanosine => ADP + GMP + H+  (cytosol)
   Genes: EC3006_RS20525
   MetaNetX MNXR2817

74. Guanosine Aminohydrolase, EC 3.5.4.15
   Guanosine + H2O + H+ <=> Ammonium + xanthosine  (cytosol)
   Genes: EC3006_RS12370
   KEGG R02145; MetaNetX MNXR105466

75. Xanthosine hydrolase, EC 3.2.2.8
   H2O + xanthosine => D-ribose + Xanthine  (cytosol)
   Genes: EC3006_RS11500 or EC3006_RS22710
   MetaNetX MNXR70077

76. 5-Nucleotidase (XMP), EC 3.1.3.5
   H2O + Xanthosine 5-phosphate => phosphate + xanthosine  (cytosol)
   Genes: EC3006_RS20510
   Rhea 28533; KEGG R02719; MetaNetX MNXR102029

77. Ribonucleoside-Diphosphate Reductase (ADP), EC 1.17.4.1
   ADP + Reduced thioredoxin => dADP + H2O + Oxidized thioredoxin  (cytosol)
   Genes: EC3006_RS11160 or (EC3006_RS08820 and EC3006_RS08830 and EC3006_RS08825) or EC3006_RS11165
   KEGG R02017; MetaNetX MNXR104060

78. Ribonucleoside-Diphosphate Reductase (GDP), EC 1.17.4.1
   GDP + Reduced thioredoxin => dGDP + H2O + Oxidized thioredoxin  (cytosol)
   Genes: EC3006_RS11160 or (EC3006_RS08825 and EC3006_RS08830 and EC3006_RS08820) or EC3006_RS11165
   KEGG R02019; MetaNetX MNXR104062

79. Ribonucleoside-Diphosphate Reductase (UDP), EC 1.17.4.1
   Reduced thioredoxin + UDP => dUDP + H2O + Oxidized thioredoxin  (cytosol)
   Genes: EC3006_RS11160 or (EC3006_RS08825 and EC3006_RS08820 and EC3006_RS08830) or EC3006_RS11165
   KEGG R02018; MetaNetX MNXR104066

80. ribonucleoside-triphosphate reductase (ATP), EC 1.17.4.2
   ATP + Reduced thioredoxin => dATP + H2O + Oxidized thioredoxin  (cytosol)
   Genes: EC3006_RS01335
   KEGG R02014; MetaNetX MNXR104070

81. ribonucleoside-triphosphate reductase (GTP), EC 1.17.4.2
   GTP + Reduced thioredoxin => dGTP + H2O + Oxidized thioredoxin  (cytosol)
   Genes: EC3006_RS01335
   KEGG R02020; MetaNetX MNXR104073

82. Sulfate Adenylyltransferase, EC 2.7.7.4
   ATP + H+ + sulfate => 5-adenylyl sulfate(2-) + Diphosphate  (cytosol)
   Genes: 1005565.3.3231_9.peg or 1005565.3.3232_10.peg
   KEGG R00529; MetaNetX MNXR104240

83. Adenylyl-Sulfate Kinase, EC 2.7.1.25
   5-adenylyl sulfate(2-) + ATP => ADP + H+ + Phosphoadenosine phosphosulfate  (cytosol)
   Genes: 1005565.3.3230.peg
   Rhea 24155; KEGG R00509; MetaNetX MNXR95159

84. Thymidine Kinase (ATP:Thymidine), EC 2.7.1.145, 2.7.1.21
   ATP + Thymidine => ADP + dTMP + H+  (cytosol)
   Genes: (WP_000068078.1 or EC3006_RS16175) or WP_001173673.1
   KEGG R01567; MetaNetX MNXR104885

85. UMP Kinase, EC 2.7.4.14, 2.7.4.22, 2.7.4.4
   ATP + UMP <=> ADP + UDP  (cytosol)
   Genes: (EC3006_RS20540 or WP_001220233.1) or (EC3006_RS04110 or WP_001295237.1 or EC3006_RS02020)
   KEGG R00158; MetaNetX MNXR105118

86. ITPcytidine 5-phosphotransferase, EC 2.7.4.14
   Cytidine + ITP(3-) => CMP + H+ + IDP(3-)  (cytosol)
   Genes: (WP_000125016.1 or EC3006_RS18705) or (EC3006_RS08170 or WP_000808388.1)
   MetaNetX MNXR73711

87. Nucleoside-Diphosphate Kinase (ATP:IDP), EC 2.7.4.6
   ATP + IDP(3-) <=> ADP + ITP(3-)  (cytosol)
   Genes: EC3006_RS09455 or WP_000963837.1
   Rhea 30350; KEGG R00722; MetaNetX MNXR101941